Protein modification in Homo sapiens
Subsystem of Generic genome-scale metabolic model of Homo sapiens (QuantitativeBiology/ai-hackathon-humangem), a genome-scale metabolic model of Homo sapiens. It holds 8 reactions and 8 genes.

1. protein-omega-N-(ADP-D-ribosyl)-L-arginine ADP-ribosylhydrolase, EC 3.2.2.19
   [protein]-omega-N-(ADP-D-ribosyl)-L-arginine + H2O → [protein]-L-arginine + ADP-ribose  (cytosol)
   Genes: ADPRH

2. Protein arginine iminohydrolase, EC 3.5.3.15
   [protein]-L-arginine + H2O → [protein]-L-citrulline + NH4+  (cytosol)
   Genes: PADI2 or PADI3 or PADI1 or PADI4 or PADI6

3. [protein]-L-citrulline hydrolysis
   [protein]-L-citrulline + H2O → [protein] + citrulline  (cytosol)

4. [protein] to [protein]-L-asparagine conversion
   [protein] + asparagine → [protein]-L-asparagine + H2O  (cytosol)

5. [protein] to [protein]-L-tyrosine conversion
   [protein] + tyrosine → [protein]-L-tyrosine + H2O  (cytosol)

6. 3'-Phosphoadenylylsulfate:protein-tyrosine O-sulfotransferase, EC 2.8.2.20
   [protein]-L-tyrosine + PAPS ⇌ [protein]-tyrosine-O-sulfate + H+ + PAP  (cytosol)
   Genes: TPST2 or TPST1

7. [protein] to [protein]-L-arginine conversion
   [protein] + arginine → [protein]-L-arginine + H2O  (cytosol)

8. Nomega-(ADP-D-ribosyl)-L-arginine ADP-ribosylhydrolase, EC 3.2.2.19
   H2O + N(omega)-(ADP-D-ribosyl)-L-arginine → ADP-ribose + arginine  (cytosol)
   Genes: ADPRH